One subsystem of bin_151 (hariszaf/microbetag), a genome-scale metabolic model of an organism or community that the file does not name: 9 reactions and 10 genes.
The model file names no subsystems; reactions are grouped by the subsystem or pathway that their identifiers have in BiGG, VMH, KEGG or MetaCyc, so a group may be only a fragment of its pathway.

1. Formimidoyltransferase cyclodeaminase reversible, EC 4.3.1.4
   5-Formiminotetrahydrofolate + 2 H+ => 5,10-Methenyltetrahydrofolate + Ammonium  (cytosol)

2. Methenyltetrahydrofolate cyclohydrolase, EC 1.5.1.15, 3.5.4.9
   H2O + 5,10-Methenyltetrahydrofolate <=> 10-Formyltetrahydrofolate + H+  (cytosol)
   Genes: bin_151_peg_1150 or bin_151_peg_818

3. Methylenetetrahydrofolate dehydrogenase (NADP), EC 1.5.1.5
   5,10-Methylenetetrahydrofolate + Nicotinamide adenine dinucleotide phosphate <=> 5,10-Methenyltetrahydrofolate + Nicotinamide adenine dinucleotide phosphate - reduced  (cytosol)
   Genes: bin_151_peg_1150

4. Tetrahydrofolate aminomethyltransferase, EC 2.1.2.10
   H2O + 5,10-Methenyltetrahydrofolate => 5-Formyltetrahydrofolate + H+  (cytosol)

5. 5 formethyltetrahydrofolate cyclo ligase, EC 6.3.3.2
   5-Formyltetrahydrofolate + ATP => ADP + 5,10-Methenyltetrahydrofolate + Phosphate  (cytosol)
   Genes: bin_151_peg_172

6. 5-Formyltetrahydrofolate, EC 2.1.2.5
   5-Formyltetrahydrofolate + L-Glutamate => N-Formyl-L-glutamate + 5,6,7,8-Tetrahydrofolate  (cytosol)
   Genes: bin_151_peg_587

7. Formate-tetrahydrofolate ligase, EC 6.3.4.3
   ATP + Formate + 5,6,7,8-Tetrahydrofolate => 10-Formyltetrahydrofolate + ADP + Phosphate  (cytosol)
   Genes: bin_151_peg_2310 or bin_151_peg_818

8. Glycine Cleavage System, EC 1.4.4.2, 1.8.1.4, 2.1.2.10
   Glycine + Nicotinamide adenine dinucleotide + 5,6,7,8-Tetrahydrofolate => CO2 + 5,10-Methylenetetrahydrofolate + Nicotinamide adenine dinucleotide - reduced + Ammonium  (cytosol)
   Genes: (bin_151_peg_1139 and bin_151_peg_2336 and bin_151_peg_2338 and bin_151_peg_461) or (bin_151_peg_1139 and bin_151_peg_2336 and bin_151_peg_2337 and bin_151_peg_2338 and bin_151_peg_461)

9. 5,10-methylenetetrahydrofolate reductase (NADH), EC 1.5.1.20
   2 H+ + 5,10-Methylenetetrahydrofolate + Nicotinamide adenine dinucleotide - reduced => 5-Methyltetrahydrofolate + Nicotinamide adenine dinucleotide  (cytosol)

Subsystem: Folate Metabolism